One subsystem of AGORA2 Treponema denticola ATCC 35404, a genome-scale metabolic model of Treponema denticola ATCC 35404, version 2.01: 7 reactions and 4 genes.

- D-Glutamate <-> L-glutamate in the cytosol. glutamate racemase (EC 5.1.1.3), encoded by HMPREF9721_RS01200.
- 2-Oxoglutarate + L-alanine <-> L-glutamate + Pyruvate in the cytosol. L-Alanine Transaminase (EC 2.6.1.2), no gene assigned.
- L-glutamate + H2O + NAD+ -> 2-Oxoglutarate + H+ + NADH + Ammonium in the cytosol. glutamate dehydrogenase (NAD) (EC 1.4.1.4), encoded by HMPREF9721_RS11980.
- L-glutamate + H2O + NADP+ <-> 2-Oxoglutarate + H+ + NADPH + Ammonium in the cytosol. glutamate dehydrogenase (NADP) (EC 1.4.1.4), encoded by HMPREF9721_RS11980.
- 2 L-glutamate + NADP+ <-> 2-Oxoglutarate + L-glutamine + H+ + NADPH in the cytosol. L-Glutamate:NADP+ oxidoreductase (transaminating) (EC 1.4.1.13), encoded by unknown gene and HMPREF9721_RS10125.
- L-glutamine + H2O -> L-glutamate + Ammonium in the cytosol. glutaminase (EC 1.4.1.13, 1.4.7.1, 3.5.1.2, 3.5.1.38, 4.3.3.6, 6.3.4.2, 6.3.5.2, 6.3.5.4, 6.3.5.5), encoded by HMPREF9721_RS00970.
- 1-Pyrroline-5-carboxylate + 2 H2O + NAD+ -> L-glutamate + H+ + NADH in the cytosol. 1-pyrroline-5-carboxylate dehydrogenase (EC 1.5.1.12), no gene assigned.

Genes: HMPREF9721_RS11980, HMPREF9721_RS00970, HMPREF9721_RS10125, HMPREF9721_RS01200

Subsystem: Glutamate metabolism